Alanine, aspartate and glutamate metabolism in an organism or community that the file does not name
Subsystem of Model Exported from COBRA Toolbox (emilpaulitz/PCM), a genome-scale metabolic model of an organism or community that the file does not name. It holds 20 reactions and 17 genes.

- adenylo-succinate → Adenosine 5-monophosphate + Fumarate in the chloroplast. N6-(1,2-dicarboxyethyl)AMP AMP-lyase (fumarate-forming) (EC 4.3.2.2), encoded by ATCol_0_1G40840 or ATCol_0_4G30020. Rhea 16853, 16854; KEGG R01083; MetaNetX MNXR190613.
- N-(L-Arginino)succinate ⇌ L-Arginine + 2 H+, proton + Fumarate in the chloroplast. 2-(Nomega-L-arginino)succinate arginine-lyase (fumarate-forming) (EC 4.3.2.1), encoded by ATCol_0_5G18740. Rhea 24020, 24021; KEGG R01086; MetaNetX MNXR138059.
- NADH + alpha-Ketoglutarate, 2-Oxoglutarate + Glutamine + H+, proton → NAD+ + 2 Glutamate in the chloroplast. L-glutamate:NAD+ oxidoreductase (transaminating) (EC 1.4.1.14), encoded by ATCol_0_5G51060. Rhea 13753, 13754; KEGG R00093; MetaNetX MNXR100289.
- alpha-Ketoglutarate, 2-Oxoglutarate + Aspartate ⇌ Glutamate + Oxaloacetate in the chloroplast. L-Aspartate:2-oxoglutarate aminotransferase (EC 2.6.1.1), encoded by ATCol_0_2G27900 or ATCol_0_4G43050. Rhea 21824, 21825; KEGG R00355; MetaNetX MNXR192556.
- Diphosphate, Pyrophosphate + Glutamate + 5-phospho-beta-D-ribosylaminium ⇌ H2O, water + Glutamine + 5-Phosphoribosyl 1-pyrophosphate in the chloroplast. 5-phosphoribosylamine:diphosphate phospho-alpha-D-ribosyltransferase (glutamate-amidating) (EC 2.4.2.14), encoded by ATCol_0_2G22740 or ATCol_0_4G45800 or ATCol_0_4G49700. Rhea 14905, 14906; KEGG R01072; MetaNetX MNXR188137.
- H2O, water + Glutamine → Ammonia + Glutamate in the chloroplast. L-glutamine amidohydrolase (EC 1.4.7.1, 2.6.1.85, 6.3.4.2, 6.3.5.5), encoded by ATCol_0_2G33890 or ATCol_0_2G45610 or ATCol_0_5G12860 or ATCol_0_5G51060. Rhea 15889, 15890; KEGG R00256; MetaNetX MNXR100030.
- H2O, water + NADP+ + Glutamate ⇌ NADPH + Ammonia + alpha-Ketoglutarate, 2-Oxoglutarate + H+, proton in the chloroplast. L-glutamate:NADP+ oxidoreductase (deaminating) (EC 1.4.1.13, 1.4.1.3, 1.4.1.4), no gene assigned. Rhea 11612, 11613; KEGG R00248; MetaNetX MNXR100086. Imported from aragem model, gpr from Uniprot
- NADPH + alpha-Ketoglutarate, 2-Oxoglutarate + Glutamine + H+, proton → NADP+ + 2 Glutamate in the chloroplast. L-glutamate:NADP+ oxidoreductase (transaminating) (EC 1.4.1.13), encoded by ATCol_0_5G51060. Rhea 15501, 15502; KEGG R00114; MetaNetX MNXR100291.
- H2O, water + NAD+ + Glutamate ⇌ NADH + Ammonia + alpha-Ketoglutarate, 2-Oxoglutarate + H+, proton in the chloroplast. L-glutamate:NAD+ oxidoreductase (deaminating) (EC 1.4.1.14, 1.4.1.2, 1.4.1.3), encoded by At5g53460. Rhea 15133, 15134; KEGG R00243; MetaNetX MNXR144972. Imported from aragem model, gpr from Uniprot
- alpha-Ketoglutarate, 2-Oxoglutarate + H+, proton + 4-Aminobutanoate ⇌ Glutamate + Succinate semialdehyde in the chloroplast. 4-aminobutanoate:2-oxoglutarate aminotransferase (EC 2.6.1.19), no gene assigned. Rhea 23352, 23353; KEGG R01648; MetaNetX MNXR95186. Evidence and GPR from Uniprot or BRENDA
- Glutamate + H+, proton → CO2, carbon dioxide + 4-Aminobutanoate in the chloroplast. L-glutamate 1-carboxy-lyase (4-aminobutanoate-forming) (EC 4.1.1.15), no gene assigned. Rhea 17785, 17786; KEGG R00261; MetaNetX MNXR95942. Evidence and GPR from Uniprot or BRENDA
- H2O, water + 2 Adenosine 5-triphosphate + CO2, carbon dioxide + Ammonia → 2 Adenosine 5-diphosphate + Orthophosphate + 3 H+, proton + Carbamoyl phosphate in the chloroplast. carbon-dioxide:ammonia ligase (ADP-forming,carbamate-phosphorylating) (EC 6.3.4.16), encoded by At1g29900. KEGG R00149; MetaNetX MNXR96884. Imported from aragem model, gpr from Uniprot
- H2O, water + NAD+ + Succinate semialdehyde → NADH + H+, proton + Succinate in the chloroplast. succinate-semialdehyde:NAD+ oxidoreductase (EC 1.2.1.16, 1.2.1.24), no gene assigned. Rhea 13217, 13218; KEGG R00713; MetaNetX MNXR104540. Evidence and GPR from Uniprot or BRENDA
- H2O, water + O2, oxygen + Aspartate → Ammonia + Hydrogen peroxide + Oxaloacetate in the chloroplast. L-Aspartic acid:oxygen oxidoreductase (deaminating) (EC 1.4.3.16), encoded by ATCol_0_5G22020. Rhea 19025, 19026; KEGG R00357; MetaNetX MNXR154806.
- Oxaloacetate + L-Alanine ⇌ Pyruvate + Aspartate in the chloroplast. Asp aminotransferase (EC 2.6.1.12), encoded by ATCol_0_2G27900 or ATCol_0_4G43050. Rhea 77347, 77348; KEGG R00400; MetaNetX MNXR96100.
- Adenosine 5-triphosphate + Aspartate + L-Citrulline → Diphosphate, Pyrophosphate + Adenosine 5-monophosphate + N-(L-Arginino)succinate in the chloroplast. L-Citrulline:L-aspartate ligase (AMP-forming) (EC 6.3.4.5), encoded by ATCol_0_4G36200. Rhea 10932, 10933; KEGG R01954; MetaNetX MNXR138060.
- H2O, water + Adenosine 5-triphosphate + Aspartate + Glutamine → Diphosphate, Pyrophosphate + Adenosine 5-monophosphate + Glutamate + H+, proton + L-Asparagine in the chloroplast. L-aspartate:L-glutamine amido-ligase (AMP-forming) (EC 6.3.5.4), no gene assigned. Rhea 12228, 12229; KEGG R00578; MetaNetX MNXR153021.
- H2O, water + L-Asparagine → Ammonia + Aspartate in the chloroplast. L-asparagine amidohydrolase (EC 3.5.1.1, 3.5.1.38, 3.5.5.4), no gene assigned. Rhea 21016, 21017; KEGG R00485; MetaNetX MNXR192440. Evidence and GPR from Uniprot or BRENDA
- H2O, water + 2-Oxoglutaramate → Ammonia + alpha-Ketoglutarate, 2-Oxoglutarate + H+, proton in the chloroplast. 2-oxoglutaramate amidohydrolase (EC 3.5.1.111, 3.5.1.3), encoded by At5g12040. Rhea 32963, 32964; KEGG R00269; MetaNetX MNXR105306. Imported from aragem model, gpr from Uniprot
- H2O, water + 2-Oxosuccinamate → Ammonia + Oxaloacetate + H+, proton in the chloroplast. 2-oxosuccinamate amidohydrolase (EC 3.5.1.3), encoded by At5g12040. Rhea 59412, 59413; KEGG R00348; MetaNetX MNXR106485. Imported from aragem model, gpr from Uniprot